AGORA2 Escherichia coli 96 0109: Transport, periplasmatic (part 6 of 6)
Organism: Escherichia coli 96 0109
1138 reactions.

- SCH 57871 Glucuronide [extracellular space] <-> SCH 57871 Glucuronide [periplasm]. SCH 57871 Glucuronide diffusion extracellular to periplasm, no gene assigned.
- proton [periplasm] + SCH 57871 Glucuronide [periplasm] -> proton [cytosol] + SCH 57871 Glucuronide [cytosol]. Glucuronate transport in via proton symport SCH 57871 Glucuronide, periplasmatic, no gene assigned.
- SCH 57871 [cytosol] -> SCH 57871 [periplasm]. beta-glucuronidase reaction product export SCH 57871, periplasmatic, no gene assigned.
- SCH 57871 [extracellular space] <-> SCH 57871 [periplasm]. SCH 57871 diffusion extracellular to periplasm, no gene assigned.
- selenite [extracellular space] <-> selenite [periplasm]. selenite diffusion extracellular to periplasm, no gene assigned.
- selenate [extracellular space] <-> selenate [periplasm]. selenate diffusion extracellular to periplasm, no gene assigned.
- D-serine [extracellular space] <-> D-serine [periplasm]. D-serine diffusion extracellular to periplasm, no gene assigned.
- proton [periplasm] + D-serine [periplasm] <-> proton [cytosol] + D-serine [cytosol]. d_Serine transport via proton symport, periplasmatic, no gene assigned.
- L-serine [extracellular space] <-> L-serine [periplasm]. L-serine diffusion extracellular to periplasm, no gene assigned.
- proton [periplasm] + L-serine [periplasm] -> proton [cytosol] + L-serine [cytosol]. Major Facilitator (Mfs) Tcdb:2.A.18.8.1, periplasmatic, no gene assigned.
- L-serine [periplasm] <-> L-serine [cytosol]. Major Facilitator (Mfs) Tcdb:2.A.1.44.1, periplasmatic, no gene assigned.
- Nw 1689 Acyl Glucuronide [extracellular space] <-> Nw 1689 Acyl Glucuronide [periplasm]. Nw 1689 Acyl Glucuronide diffusion extracellular to periplasm, no gene assigned.
- proton [periplasm] + Nw 1689 Acyl Glucuronide [periplasm] -> proton [cytosol] + Nw 1689 Acyl Glucuronide [cytosol]. Glucuronate transport in via proton symport Nw 1689 Acyl Glucuronide, periplasmatic, no gene assigned.
- Nw 1689 (N-Dealkylated Safinamide) [cytosol] -> Nw 1689 (N-Dealkylated Safinamide) [periplasm]. beta-glucuronidase reaction product export Nw 1689 (N-Dealkylated Safinamide), periplasmatic, no gene assigned.
- Nw 1689 (N-Dealkylated Safinamide) [extracellular space] <-> Nw 1689 (N-Dealkylated Safinamide) [periplasm]. Nw 1689 (N-Dealkylated Safinamide) diffusion extracellular to periplasm, no gene assigned.
- Sulfathiazole Glucuronide [extracellular space] <-> Sulfathiazole Glucuronide [periplasm]. Sulfathiazole Glucuronide diffusion extracellular to periplasm, no gene assigned.
- proton [periplasm] + Sulfathiazole Glucuronide [periplasm] -> proton [cytosol] + Sulfathiazole Glucuronide [cytosol]. Glucuronate transport in via proton symport Sulfathiazole Glucuronide, periplasmatic, no gene assigned.
- Sulfathiazole [cytosol] -> Sulfathiazole [periplasm]. beta-glucuronidase reaction product export Sulfathiazole, periplasmatic, no gene assigned.
- Sulfathiazole [extracellular space] <-> Sulfathiazole [periplasm]. Sulfathiazole diffusion extracellular to periplasm, no gene assigned.
- Siroheme [extracellular space] <-> Siroheme [periplasm]. Siroheme diffusion extracellular to periplasm, no gene assigned.
- ATP [cytosol] + Water [cytosol] + Siroheme [periplasm] -> ADP [cytosol] + proton [cytosol] + hydrogenphosphate [cytosol] + Siroheme [cytosol]. Siroheme transport via ABC system, periplasmatic, no gene assigned.
- simvastatin-acyl-glucuronide [extracellular space] <-> simvastatin-acyl-glucuronide [periplasm]. simvastatin-acyl-glucuronide diffusion extracellular to periplasm, no gene assigned.
- proton [periplasm] + simvastatin-acyl-glucuronide [periplasm] -> proton [cytosol] + simvastatin-acyl-glucuronide [cytosol]. Glucuronate transport in via proton symport simvastatin-acyl-glucuronide, periplasmatic, no gene assigned.
- 2-Sulfamoylacetylphenol Glucuronide [extracellular space] <-> 2-Sulfamoylacetylphenol Glucuronide [periplasm]. 2-Sulfamoylacetylphenol Glucuronide diffusion extracellular to periplasm, no gene assigned.
- proton [periplasm] + 2-Sulfamoylacetylphenol Glucuronide [periplasm] -> proton [cytosol] + 2-Sulfamoylacetylphenol Glucuronide [cytosol]. Glucuronate transport in via proton symport 2-Sulfamoylacetylphenol Glucuronide, periplasmatic, no gene assigned.
- 2-Sulfamoylacetylphenol [cytosol] -> 2-Sulfamoylacetylphenol [periplasm]. beta-glucuronidase reaction product export 2-Sulfamoylacetylphenol, periplasmatic, no gene assigned.
- 2-Sulfamoylacetylphenol [extracellular space] <-> 2-Sulfamoylacetylphenol [periplasm]. 2-Sulfamoylacetylphenol diffusion extracellular to periplasm, no gene assigned.
- simvastatin dihydroxy acid form [cytosol] -> simvastatin dihydroxy acid form [periplasm]. beta-glucuronidase reaction product export simvastatin dihydroxy acid form, periplasmatic, no gene assigned.
- simvastatin dihydroxy acid form [extracellular space] <-> simvastatin dihydroxy acid form [periplasm]. simvastatin dihydroxy acid form diffusion extracellular to periplasm, no gene assigned.
- SN38 glucuronide [extracellular space] <-> SN38 glucuronide [periplasm]. SN38 glucuronide diffusion extracellular to periplasm, no gene assigned.
- proton [periplasm] + SN38 glucuronide [periplasm] -> proton [cytosol] + SN38 glucuronide [cytosol]. Glucuronate transport in via proton symport SN38 glucuronide, periplasmatic, no gene assigned.
- SN-38 [cytosol] -> SN-38 [periplasm]. beta-glucuronidase reaction product export SN-38 (active metabolite of irinotecan), periplasmatic, no gene assigned.
- SN-38 [extracellular space] <-> SN-38 [periplasm]. SN-38 diffusion extracellular to periplasm, no gene assigned.
- sulfate [extracellular space] <-> sulfate [periplasm]. sulfate diffusion extracellular to periplasm, no gene assigned.
- proton [periplasm] + sulfate [periplasm] <-> proton [cytosol] + sulfate [cytosol]. sulfate transport in via proton symport, periplasmatic, no gene assigned.
- ATP [cytosol] + Water [cytosol] + sulfate [periplasm] -> ADP [cytosol] + proton [cytosol] + hydrogenphosphate [cytosol] + sulfate [cytosol]. sulfate transport via ABC system, periplasmatic (EC 3.6.3.25), no gene assigned.
- Spermidine [extracellular space] <-> Spermidine [periplasm]. Spermidine diffusion extracellular to periplasm, no gene assigned.
- ATP [cytosol] + Water [cytosol] + Spermidine [periplasm] -> ADP [cytosol] + proton [cytosol] + hydrogenphosphate [cytosol] + Spermidine [cytosol]. spermidine transport via ABC system, periplasmatic (EC 3.6.3.31), no gene assigned.
- Sulfinpyrazone Glucuronide [extracellular space] <-> Sulfinpyrazone Glucuronide [periplasm]. Sulfinpyrazone Glucuronide diffusion extracellular to periplasm, no gene assigned.
- proton [periplasm] + Sulfinpyrazone Glucuronide [periplasm] -> proton [cytosol] + Sulfinpyrazone Glucuronide [cytosol]. Glucuronate transport in via proton symport Sulfinpyrazone Glucuronide, periplasmatic, no gene assigned.
- Sulfinpyrazone Sulfone Glucuronide [extracellular space] <-> Sulfinpyrazone Sulfone Glucuronide [periplasm]. Sulfinpyrazone Sulfone Glucuronide diffusion extracellular to periplasm, no gene assigned.
- proton [periplasm] + Sulfinpyrazone Sulfone Glucuronide [periplasm] -> proton [cytosol] + Sulfinpyrazone Sulfone Glucuronide [cytosol]. Glucuronate transport in via proton symport Sulfinpyrazone Sulfone Glucuronide, periplasmatic, no gene assigned.
- Sulfinpyrazone Sulfone [cytosol] -> Sulfinpyrazone Sulfone [periplasm]. beta-glucuronidase reaction product export Sulfinpyrazone Sulfone, periplasmatic, no gene assigned.
- Sulfinpyrazone Sulfone [extracellular space] <-> Sulfinpyrazone Sulfone [periplasm]. Sulfinpyrazone Sulfone diffusion extracellular to periplasm, no gene assigned.
- Sulfinpyrazone [cytosol] -> Sulfinpyrazone [periplasm]. beta-glucuronidase reaction product export Sulfinpyrazone, periplasmatic, no gene assigned.
- Sulfinpyrazone [extracellular space] <-> Sulfinpyrazone [periplasm]. Sulfinpyrazone diffusion extracellular to periplasm, no gene assigned.
- Sitagliptin M3 (Ether Glucuronide Conjugate Of A Hydroxylated Derivative) [extracellular space] <-> Sitagliptin M3 (Ether Glucuronide Conjugate Of A Hydroxylated Derivative) [periplasm]. Sitagliptin M3 (Ether Glucuronide Conjugate Of A Hydroxylated Derivative) diffusion extracellular to periplasm, no gene assigned.
- proton [periplasm] + Sitagliptin M3 (Ether Glucuronide Conjugate Of A Hydroxylated Derivative) [periplasm] -> proton [cytosol] + Sitagliptin M3 (Ether Glucuronide Conjugate Of A Hydroxylated Derivative) [cytosol]. Glucuronate transport in via proton symport Sitagliptin M3 (Ether Glucuronide Conjugate Of A Hydroxylated Derivative), periplasm... <Preview truncated at 128 characters>, no gene assigned.
- Sitagliptin M4 (N-Carbomyl Glucuronide Conjugate) [extracellular space] <-> Sitagliptin M4 (N-Carbomyl Glucuronide Conjugate) [periplasm]. Sitagliptin M4 (N-Carbomyl Glucuronide Conjugate) diffusion extracellular to periplasm, no gene assigned.
- proton [periplasm] + Sitagliptin M4 (N-Carbomyl Glucuronide Conjugate) [periplasm] -> proton [cytosol] + Sitagliptin M4 (N-Carbomyl Glucuronide Conjugate) [cytosol]. Glucuronate transport in via proton symport Sitagliptin M4 (N-Carbomyl Glucuronide Conjugate), periplasmatic, no gene assigned.
- Sitagliptin [cytosol] -> Sitagliptin [periplasm]. beta-glucuronidase reaction product export Sitagliptin, periplasmatic, no gene assigned.
- Sitagliptin [extracellular space] <-> Sitagliptin [periplasm]. Sitagliptin diffusion extracellular to periplasm, no gene assigned.
- Sucrose [extracellular space] <-> Sucrose [periplasm]. Sucrose diffusion extracellular to periplasm, no gene assigned.
- Phosphoenolpyruvate [cytosol] + Sucrose [periplasm] -> Pyruvate [cytosol] + Sucrose 6-phosphate [cytosol]. sucrose transport via PEP:Pyr PTS, periplasmatic, no gene assigned.
- sulfoacetate [extracellular space] <-> sulfoacetate [periplasm]. sulfoacetate diffusion extracellular to periplasm, no gene assigned.
- ATP [cytosol] + Water [cytosol] + sulfoacetate [periplasm] -> ADP [cytosol] + proton [cytosol] + hydrogenphosphate [cytosol] + sulfoacetate [cytosol]. sulfoacetate transport via ABC system, periplasmatic, no gene assigned.
- S-4-Hydroxywarfarin Glucuronate [extracellular space] <-> S-4-Hydroxywarfarin Glucuronate [periplasm]. S-4-Hydroxywarfarin Glucuronate diffusion extracellular to periplasm, no gene assigned.
- S-4-Hydroxywarfarin Glucuronate [periplasm] + proton [periplasm] -> S-4-Hydroxywarfarin Glucuronate [cytosol] + proton [cytosol]. Glucuronate transport in via proton symport S-4-Hydroxywarfarin Glucuronate, periplasmatic, no gene assigned.
- S-4-Hydroxywarfarin [cytosol] -> S-4-Hydroxywarfarin [periplasm]. beta-glucuronidase reaction product export S-4-Hydroxywarfarin, periplasmatic, no gene assigned.
- S-4-Hydroxywarfarin [extracellular space] <-> S-4-Hydroxywarfarin [periplasm]. S-4-Hydroxywarfarin diffusion extracellular to periplasm, no gene assigned.
- S-6-Hydroxywarfarin Glucuronate [extracellular space] <-> S-6-Hydroxywarfarin Glucuronate [periplasm]. S-6-Hydroxywarfarin Glucuronate diffusion extracellular to periplasm, no gene assigned.
- S-6-Hydroxywarfarin Glucuronate [periplasm] + proton [periplasm] -> S-6-Hydroxywarfarin Glucuronate [cytosol] + proton [cytosol]. Glucuronate transport in via proton symport S-6-Hydroxywarfarin Glucuronate, periplasmatic, no gene assigned.
- S-6-Hydroxywarfarin [cytosol] -> S-6-Hydroxywarfarin [periplasm]. beta-glucuronidase reaction product export S-6-Hydroxywarfarin, periplasmatic, no gene assigned.
- S-6-Hydroxywarfarin [extracellular space] <-> S-6-Hydroxywarfarin [periplasm]. S-6-Hydroxywarfarin diffusion extracellular to periplasm, no gene assigned.
- D-Tagaturonate [extracellular space] <-> D-Tagaturonate [periplasm]. D-Tagaturonate diffusion extracellular to periplasm, no gene assigned.
- ATP [cytosol] + Water [cytosol] + D-Tagaturonate [periplasm] -> ADP [cytosol] + proton [cytosol] + hydrogenphosphate [cytosol] + D-Tagaturonate [cytosol]. D-Tagaturonate transport via ABC system, periplasmatic, no gene assigned.
- N-(2-Methyl-3-Chlorophenyl)-Anthranilic Acid [extracellular space] <-> N-(2-Methyl-3-Chlorophenyl)-Anthranilic Acid [periplasm]. N-(2-Methyl-3-Chlorophenyl)-Anthranilic Acid diffusion extracellular to periplasm, no gene assigned.
- proton [periplasm] + N-(2-Methyl-3-Chlorophenyl)-Anthranilic Acid [periplasm] -> proton [cytosol] + N-(2-Methyl-3-Chlorophenyl)-Anthranilic Acid [cytosol]. Glucuronate transport in via proton symport N-(2-Methyl-3-Chlorophenyl)-Anthranilic Acid, periplasmatic, no gene assigned.
- Taurine [extracellular space] <-> Taurine [periplasm]. Taurine diffusion extracellular to periplasm, no gene assigned.
- ATP [cytosol] + Water [cytosol] + Taurine [periplasm] -> ADP [cytosol] + proton [cytosol] + hydrogenphosphate [cytosol] + Taurine [cytosol]. taurine transport via ABC system, periplasmatic (EC 3.6.3.36), no gene assigned.
- taurocholate [extracellular space] <-> taurocholate [periplasm]. Taurocholate diffusion extracellular to periplasm, no gene assigned.
- taurochenodeoxycholate [extracellular space] <-> taurochenodeoxycholate [periplasm]. taurochenodeoxycholate diffusion extracellular to periplasm, no gene assigned.
- Taurodeoxycholic acid [extracellular space] <-> Taurodeoxycholic acid [periplasm]. Taurodeoxycholic acid diffusion extracellular to periplasm, no gene assigned.
- Troglitazone Glucuronide [extracellular space] <-> Troglitazone Glucuronide [periplasm]. Troglitazone Glucuronide diffusion extracellular to periplasm, no gene assigned.
- proton [periplasm] + Troglitazone Glucuronide [periplasm] -> proton [cytosol] + Troglitazone Glucuronide [cytosol]. Glucuronate transport in via proton symport Troglitazone Glucuronide, periplasmatic, no gene assigned.
- Troglitazone [cytosol] -> Troglitazone [periplasm]. beta-glucuronidase reaction product export Troglitazone, periplasmatic, no gene assigned.
- Troglitazone [extracellular space] <-> Troglitazone [periplasm]. Troglitazone diffusion extracellular to periplasm, no gene assigned.
- 5,6,7,8-Tetrahydrofolate [cytosol] -> 5,6,7,8-Tetrahydrofolate [periplasm]. Tetrahydrofolate secretion, periplasmatic, no gene assigned.
- 5,6,7,8-Tetrahydrofolate [extracellular space] <-> 5,6,7,8-Tetrahydrofolate [periplasm]. 5,6,7,8-Tetrahydrofolate diffusion extracellular to periplasm, no gene assigned.
- Thiamin [extracellular space] <-> Thiamin [periplasm]. Thiamin diffusion extracellular to periplasm, no gene assigned.
- ATP [cytosol] + Water [cytosol] + Thiamin [periplasm] -> ADP [cytosol] + proton [cytosol] + hydrogenphosphate [cytosol] + Thiamin [cytosol]. thiamine transport via ABC system, periplasmatic, no gene assigned.
- Thiamin [cytosol] -> Thiamin [periplasm]. Thiamine export via diffusion, periplasmatic, no gene assigned.
- L-threonine [extracellular space] <-> L-threonine [periplasm]. L-threonine diffusion extracellular to periplasm, no gene assigned.
- proton [periplasm] + L-threonine [periplasm] <-> proton [cytosol] + L-threonine [cytosol]. L-threonine reversible transport via proton symport, periplasmatic, no gene assigned.
- thiomethyl-sulphoxide-conjugate-acetaminophen [cytosol] -> thiomethyl-sulphoxide-conjugate-acetaminophen [periplasm]. beta-glucuronidase reaction product export thiomethyl-sulphoxide-conjugate-acetaminophen, periplasmatic, no gene assigned.
- thiomethyl-sulphoxide-conjugate-acetaminophen [extracellular space] <-> thiomethyl-sulphoxide-conjugate-acetaminophen [periplasm]. thiomethyl-sulphoxide-conjugate-acetaminophen diffusion extracellular to periplasm, no gene assigned.
- Thymidine [extracellular space] <-> Thymidine [periplasm]. Thymidine diffusion extracellular to periplasm, no gene assigned.
- proton [periplasm] + Thymidine [periplasm] <-> proton [cytosol] + Thymidine [cytosol]. Thymidine Transport in via Proton Symport Reversible, periplasmatic, no gene assigned.
- Sodium [periplasm] + Thymidine [periplasm] -> Sodium [cytosol] + Thymidine [cytosol]. Thymidine Transport in via Sodium Symport, periplasmatic, no gene assigned.
- Tolfenamic Acid 1A [cytosol] -> Tolfenamic Acid 1A [periplasm]. beta-glucuronidase reaction product export Tolfenamic Acid 1A, periplasmatic, no gene assigned.
- Tolfenamic Acid 1A [extracellular space] <-> Tolfenamic Acid 1A [periplasm]. Tolfenamic Acid 1A diffusion extracellular to periplasm, no gene assigned.
- Tolfenamic Acid 1B [cytosol] -> Tolfenamic Acid 1B [periplasm]. beta-glucuronidase reaction product export Tolfenamic Acid 1B, periplasmatic, no gene assigned.
- Tolfenamic Acid 1B [extracellular space] <-> Tolfenamic Acid 1B [periplasm]. Tolfenamic Acid 1B diffusion extracellular to periplasm, no gene assigned.
- Tolfenamic Acid 1X [cytosol] -> Tolfenamic Acid 1X [periplasm]. beta-glucuronidase reaction product export Tolfenamic Acid 1X, periplasmatic, no gene assigned.
- Tolfenamic Acid 1X [extracellular space] <-> Tolfenamic Acid 1X [periplasm]. Tolfenamic Acid 1X diffusion extracellular to periplasm, no gene assigned.
- Tolfenamic Acid 2A [cytosol] -> Tolfenamic Acid 2A [periplasm]. beta-glucuronidase reaction product export Tolfenamic Acid 2A, periplasmatic, no gene assigned.
- Tolfenamic Acid 2A [extracellular space] <-> Tolfenamic Acid 2A [periplasm]. Tolfenamic Acid 2A diffusion extracellular to periplasm, no gene assigned.
- Tolfenamic Acid 2 [cytosol] -> Tolfenamic Acid 2 [periplasm]. beta-glucuronidase reaction product export Tolfenamic Acid 2, periplasmatic, no gene assigned.
- Tolfenamic Acid 2 [extracellular space] <-> Tolfenamic Acid 2 [periplasm]. Tolfenamic Acid 2 diffusion extracellular to periplasm, no gene assigned.
- Tolfenamic Acid 3 [cytosol] -> Tolfenamic Acid 3 [periplasm]. beta-glucuronidase reaction product export Tolfenamic Acid 3, periplasmatic, no gene assigned.
- Tolfenamic Acid 3 [extracellular space] <-> Tolfenamic Acid 3 [periplasm]. Tolfenamic Acid 3 diffusion extracellular to periplasm, no gene assigned.
- Tolfenamic Acid 4 [cytosol] -> Tolfenamic Acid 4 [periplasm]. beta-glucuronidase reaction product export Tolfenamic Acid 4, periplasmatic, no gene assigned.
- Tolfenamic Acid 4 [extracellular space] <-> Tolfenamic Acid 4 [periplasm]. Tolfenamic Acid 4 diffusion extracellular to periplasm, no gene assigned.
- N-(2-Hydroxymethyl-3-Chlorophenyl)-Anthranilic Acid [extracellular space] <-> N-(2-Hydroxymethyl-3-Chlorophenyl)-Anthranilic Acid [periplasm]. N-(2-Hydroxymethyl-3-Chlorophenyl)-Anthranilic Acid  diffusion extracellular to periplasm, no gene assigned.
- proton [periplasm] + N-(2-Hydroxymethyl-3-Chlorophenyl)-Anthranilic Acid [periplasm] -> proton [cytosol] + N-(2-Hydroxymethyl-3-Chlorophenyl)-Anthranilic Acid [cytosol]. Glucuronate transport in via proton symport N-(2-Hydroxymethyl-3-Chlorophenyl)-Anthranilic Acid, periplasmatic, no gene assigned.
- N-(2-Hydroxymethyl-3-Chloro-4-Hydroxyphenyl)-Anthranilic Acid [extracellular space] <-> N-(2-Hydroxymethyl-3-Chloro-4-Hydroxyphenyl)-Anthranilic Acid [periplasm]. N-(2-Hydroxymethyl-3-Chloro-4-Hydroxyphenyl)-Anthranilic Acid  diffusion extracellular to periplasm, no gene assigned.
- proton [periplasm] + N-(2-Hydroxymethyl-3-Chloro-4-Hydroxyphenyl)-Anthranilic Acid [periplasm] -> proton [cytosol] + N-(2-Hydroxymethyl-3-Chloro-4-Hydroxyphenyl)-Anthranilic Acid [cytosol]. Glucuronate transport in via proton symport N-(2-Hydroxymethyl-3-Chloro-4-Hydroxyphenyl)-Anthranilic Acid, periplasmatic, no gene assigned.
- N-(2-Formyl-3-Chlorophenyl) Anthranilic Acid [extracellular space] <-> N-(2-Formyl-3-Chlorophenyl) Anthranilic Acid [periplasm]. N-(2-Formyl-3-Chlorophenyl) Anthranilic Acid  diffusion extracellular to periplasm, no gene assigned.
- proton [periplasm] + N-(2-Formyl-3-Chlorophenyl) Anthranilic Acid [periplasm] -> proton [cytosol] + N-(2-Formyl-3-Chlorophenyl) Anthranilic Acid [cytosol]. Glucuronate transport in via proton symport N-(2-Formyl-3-Chlorophenyl) Anthranilic Acid, periplasmatic, no gene assigned.
- Tolfenamic Acid M4A [extracellular space] <-> Tolfenamic Acid M4A [periplasm]. Tolfenamic Acid M4A diffusion extracellular to periplasm, no gene assigned.
- proton [periplasm] + Tolfenamic Acid M4A [periplasm] -> proton [cytosol] + Tolfenamic Acid M4A [cytosol]. Glucuronate transport in via proton symport Tolfenamic Acid M4A, periplasmatic, no gene assigned.
- N-(2-Methyl-3- Chloro-4-Hydroxyphenyl)-Anthranilic Acid [extracellular space] <-> N-(2-Methyl-3- Chloro-4-Hydroxyphenyl)-Anthranilic Acid [periplasm]. N-(2-Methyl-3- Chloro-4-Hydroxyphenyl)-Anthranilic Acid  diffusion extracellular to periplasm, no gene assigned.
- proton [periplasm] + N-(2-Methyl-3- Chloro-4-Hydroxyphenyl)-Anthranilic Acid [periplasm] -> proton [cytosol] + N-(2-Methyl-3- Chloro-4-Hydroxyphenyl)-Anthranilic Acid [cytosol]. Glucuronate transport in via proton symport N-(2-Methyl-3- Chloro-4-Hydroxyphenyl)-Anthranilic Acid, periplasmatic, no gene assigned.
- Tolfenamic Acid M5A [extracellular space] <-> Tolfenamic Acid M5A [periplasm]. Tolfenamic Acid M5A diffusion extracellular to periplasm, no gene assigned.
- proton [periplasm] + Tolfenamic Acid M5A [periplasm] -> proton [cytosol] + Tolfenamic Acid M5A [cytosol]. Glucuronate transport in via proton symport Tolfenamic Acid M5A, periplasmatic, no gene assigned.
- Tolfenamic Acid M5B [extracellular space] <-> Tolfenamic Acid M5B [periplasm]. Tolfenamic Acid M5B diffusion extracellular to periplasm, no gene assigned.
- proton [periplasm] + Tolfenamic Acid M5B [periplasm] -> proton [cytosol] + Tolfenamic Acid M5B [cytosol]. Glucuronate transport in via proton symport Tolfenamic Acid M5B, periplasmatic, no gene assigned.
- N-(2-Methyl-3-Chloro-5-Hydroxyphenyl)-Anthranilic Acid [extracellular space] <-> N-(2-Methyl-3-Chloro-5-Hydroxyphenyl)-Anthranilic Acid [periplasm]. N-(2-Methyl-3-Chloro-5-Hydroxyphenyl)-Anthranilic Acid  diffusion extracellular to periplasm, no gene assigned.
- proton [periplasm] + N-(2-Methyl-3-Chloro-5-Hydroxyphenyl)-Anthranilic Acid [periplasm] -> proton [cytosol] + N-(2-Methyl-3-Chloro-5-Hydroxyphenyl)-Anthranilic Acid [cytosol]. Glucuronate transport in via proton symport N-(2-Methyl-3-Chloro-5-Hydroxyphenyl)-Anthranilic Acid, periplasmatic, no gene assigned.
- N-(2-Methyl-3-Chloro-5-Hydroxyphenyl)-Anthranilic Acid [cytosol] -> N-(2-Methyl-3-Chloro-5-Hydroxyphenyl)-Anthranilic Acid [periplasm]. beta-glucuronidase reaction product export N-(2-Methyl-3-Chloro-5-Hydroxyphenyl)-Anthranilic Acid, periplasmatic, no gene assigned.
- N-(2-Carboxy-3-Chlorophenyl)-Anthranilic Acid [extracellular space] <-> N-(2-Carboxy-3-Chlorophenyl)-Anthranilic Acid [periplasm]. N-(2-Carboxy-3-Chlorophenyl)-Anthranilic Acid  diffusion extracellular to periplasm, no gene assigned.
- proton [periplasm] + N-(2-Carboxy-3-Chlorophenyl)-Anthranilic Acid [periplasm] -> proton [cytosol] + N-(2-Carboxy-3-Chlorophenyl)-Anthranilic Acid [cytosol]. Glucuronate transport in via proton symport N-(2-Carboxy-3-Chlorophenyl)-Anthranilic Acid, periplasmatic, no gene assigned.
- N-(2-Methyl-3-Chloro-4-Metoxyphenyl)-Anthranilic Acid [extracellular space] <-> N-(2-Methyl-3-Chloro-4-Metoxyphenyl)-Anthranilic Acid [periplasm]. N-(2-Methyl-3-Chloro-4-Metoxyphenyl)-Anthranilic Acid  diffusion extracellular to periplasm, no gene assigned.
- proton [periplasm] + N-(2-Methyl-3-Chloro-4-Metoxyphenyl)-Anthranilic Acid [periplasm] -> proton [cytosol] + N-(2-Methyl-3-Chloro-4-Metoxyphenyl)-Anthranilic Acid [cytosol]. Glucuronate transport in via proton symport N-(2-Methyl-3-Chloro-4-Metoxyphenyl)-Anthranilic Acid, periplasmatic, no gene assigned.
- Tolfenamic Acid [cytosol] -> Tolfenamic Acid [periplasm]. beta-glucuronidase reaction product export Tolfenamic Acid, periplasmatic, no gene assigned.
- Tolfenamic Acid [extracellular space] <-> Tolfenamic Acid [periplasm]. Tolfenamic Acid diffusion extracellular to periplasm, no gene assigned.
- Telmisartan Glucuronide [extracellular space] <-> Telmisartan Glucuronide [periplasm]. Telmisartan Glucuronide diffusion extracellular to periplasm, no gene assigned.
- proton [periplasm] + Telmisartan Glucuronide [periplasm] -> proton [cytosol] + Telmisartan Glucuronide [cytosol]. Glucuronate transport in via proton symport Telmisartan Glucuronide, periplasmatic, no gene assigned.
- Telmisartan [cytosol] -> Telmisartan [periplasm]. beta-glucuronidase reaction product export Telmisartan, periplasmatic, no gene assigned.
- Telmisartan [extracellular space] <-> Telmisartan [periplasm]. Telmisartan diffusion extracellular to periplasm, no gene assigned.
- thiomethyl-conjugate-acetaminophen [cytosol] -> thiomethyl-conjugate-acetaminophen [periplasm]. beta-glucuronidase reaction product export thiomethyl-conjugate-acetaminophen, periplasmatic, no gene assigned.
- thiomethyl-conjugate-acetaminophen [extracellular space] <-> thiomethyl-conjugate-acetaminophen [periplasm]. thiomethyl-conjugate-acetaminophen diffusion extracellular to periplasm, no gene assigned.
- Trimethylamine N-oxide [extracellular space] <-> Trimethylamine N-oxide [periplasm]. Trimethylamine N-oxide diffusion extracellular to periplasm, no gene assigned.
- trimethylamine [extracellular space] <-> trimethylamine [periplasm]. trimethylamine diffusion extracellular to periplasm, no gene assigned.
- Tolcapone N-Acetyl Amino Glucuronide [extracellular space] <-> Tolcapone N-Acetyl Amino Glucuronide [periplasm]. Tolcapone N-Acetyl Amino Glucuronide diffusion extracellular to periplasm, no gene assigned.
- proton [periplasm] + Tolcapone N-Acetyl Amino Glucuronide [periplasm] -> proton [cytosol] + Tolcapone N-Acetyl Amino Glucuronide [cytosol]. Glucuronate transport in via proton symport Tolcapone N-Acetyl Amino Glucuronide, periplasmatic, no gene assigned.
- Tolcapone N-Acetyl Amino Metabolite [cytosol] -> Tolcapone N-Acetyl Amino Metabolite [periplasm]. beta-glucuronidase reaction product export Tolcapone N-Acetyl Amino Metabolite, periplasmatic, no gene assigned.
- Tolcapone N-Acetyl Amino Metabolite [extracellular space] <-> Tolcapone N-Acetyl Amino Metabolite [periplasm]. Tolcapone N-Acetyl Amino Metabolite diffusion extracellular to periplasm, no gene assigned.
- Tolcapone Amine Glucuronide [extracellular space] <-> Tolcapone Amine Glucuronide [periplasm]. Tolcapone Amine Glucuronide diffusion extracellular to periplasm, no gene assigned.
- proton [periplasm] + Tolcapone Amine Glucuronide [periplasm] -> proton [cytosol] + Tolcapone Amine Glucuronide [cytosol]. Glucuronate transport in via proton symport Tolcapone Amine Glucuronide, periplasmatic, no gene assigned.
- Tolcapone Amine Derivative [cytosol] -> Tolcapone Amine Derivative [periplasm]. beta-glucuronidase reaction product export Tolcapone Amine Derivative, periplasmatic, no gene assigned.
- Tolcapone Amine Derivative [extracellular space] <-> Tolcapone Amine Derivative [periplasm]. Tolcapone Amine Derivative diffusion extracellular to periplasm, no gene assigned.
- Tolcapone 3-Beta-D-Glucuronide [extracellular space] <-> Tolcapone 3-Beta-D-Glucuronide [periplasm]. Tolcapone 3-Beta-D-Glucuronide diffusion extracellular to periplasm, no gene assigned.
- proton [periplasm] + Tolcapone 3-Beta-D-Glucuronide [periplasm] -> proton [cytosol] + Tolcapone 3-Beta-D-Glucuronide [cytosol]. Glucuronate transport in via proton symport Tolcapone 3-Beta-D-Glucuronide, periplasmatic, no gene assigned.
- Tolcapone [cytosol] -> Tolcapone [periplasm]. beta-glucuronidase reaction product export Tolcapone?Ñ?è, periplasmatic, no gene assigned.
- Tolcapone [extracellular space] <-> Tolcapone [periplasm]. Tolcapone?Ñ?è diffusion extracellular to periplasm, no gene assigned.
- Tempol Hydroxylamine [cytosol] -> Tempol Hydroxylamine [periplasm]. beta-glucuronidase reaction product export Tempol Hydroxylamine, periplasmatic, no gene assigned.
- Tempol Hydroxylamine [extracellular space] <-> Tempol Hydroxylamine [periplasm]. Tempol Hydroxylamine diffusion extracellular to periplasm, no gene assigned.
- Tempol 1-O-Glucuronide And 4-O-Glucoside [extracellular space] <-> Tempol 1-O-Glucuronide And 4-O-Glucoside [periplasm]. Tempol 1-O-Glucuronide And 4-O-Glucoside diffusion extracellular to periplasm, no gene assigned.
- proton [periplasm] + Tempol 1-O-Glucuronide And 4-O-Glucoside [periplasm] -> proton [cytosol] + Tempol 1-O-Glucuronide And 4-O-Glucoside [cytosol]. Glucuronate transport in via proton symport Tempol 1-O-Glucuronide And 4-O-Glucoside, periplasmatic, no gene assigned.
- Tempol 4-O-Glucuronide [extracellular space] <-> Tempol 4-O-Glucuronide [periplasm]. Tempol 4-O-Glucuronide diffusion extracellular to periplasm, no gene assigned.
- proton [periplasm] + Tempol 4-O-Glucuronide [periplasm] -> proton [cytosol] + Tempol 4-O-Glucuronide [cytosol]. Glucuronate transport in via proton symport Tempol 4-O-Glucuronide, periplasmatic, no gene assigned.
- Tempol 4-O-Glucoside [cytosol] -> Tempol 4-O-Glucoside [periplasm]. beta-glucuronidase reaction product export Tempol 4-O-Glucoside, periplasmatic, no gene assigned.
- Tempol 4-O-Glucoside [extracellular space] <-> Tempol 4-O-Glucoside [periplasm]. Tempol 4-O-Glucoside diffusion extracellular to periplasm, no gene assigned.
- Trehalose [extracellular space] <-> Trehalose [periplasm]. Trehalose diffusion extracellular to periplasm, no gene assigned.
- Phosphoenolpyruvate [cytosol] + Trehalose [periplasm] -> Pyruvate [cytosol] + alpha,alpha-Trehalose 6-phosphate [cytosol]. trehalose transport via PEP:Pyr PTS, periplasmatic (EC 2.7.1.69), no gene assigned.
- L-tryptophan [extracellular space] <-> L-tryptophan [periplasm]. L-tryptophan diffusion extracellular to periplasm, no gene assigned.
- proton [periplasm] + L-tryptophan [periplasm] <-> proton [cytosol] + L-tryptophan [cytosol]. L-tryptophan reversible transport via proton symport, periplasmatic, no gene assigned.
- thiomethyl-sulphoxide-acetaminophen-glucuronide [extracellular space] <-> thiomethyl-sulphoxide-acetaminophen-glucuronide [periplasm]. thiomethyl-sulphoxide-acetaminophen-glucuronide diffusion extracellular to periplasm, no gene assigned.
- proton [periplasm] + thiomethyl-sulphoxide-acetaminophen-glucuronide [periplasm] -> proton [cytosol] + thiomethyl-sulphoxide-acetaminophen-glucuronide [cytosol]. Glucuronate transport in via proton symport thiomethyl-sulphoxide-acetaminophen-glucuronide, periplasmatic, no gene assigned.
- thiosulfate(2-) [extracellular space] <-> thiosulfate(2-) [periplasm]. thiosulfate(2-) diffusion extracellular to periplasm, no gene assigned.
- ATP [cytosol] + Water [cytosol] + thiosulfate(2-) [periplasm] -> ADP [cytosol] + proton [cytosol] + hydrogenphosphate [cytosol] + thiosulfate(2-) [cytosol]. thiosulfate transport via ABC system, periplasmatic (EC 3.6.3.25), no gene assigned.
- tetradecanoate (n-C14:0) [extracellular space] <-> tetradecanoate (n-C14:0) [periplasm]. tetradecanoate (n-C14:0) diffusion extracellular to periplasm, no gene assigned.
- proton [periplasm] + tetradecanoate (n-C14:0) [periplasm] -> proton [cytosol] + tetradecanoate (n-C14:0) [cytosol]. Tetradecanoate transport via proton symport, periplasmatic, no gene assigned.
- L-tyrosine [extracellular space] <-> L-tyrosine [periplasm]. L-tyrosine diffusion extracellular to periplasm, no gene assigned.
- proton [periplasm] + L-tyrosine [periplasm] <-> proton [cytosol] + L-tyrosine [cytosol]. L-tyrosine reversible transport via proton symport, periplasmatic, no gene assigned.
- uracil [extracellular space] <-> uracil [periplasm]. uracil diffusion extracellular to periplasm, no gene assigned.
- proton [periplasm] + uracil [periplasm] -> proton [cytosol] + uracil [cytosol]. uracil transport in via proton symport, periplasmatic, no gene assigned.
- Uridine [extracellular space] <-> Uridine [periplasm]. Uridine diffusion extracellular to periplasm, no gene assigned.
- proton [periplasm] + Uridine [periplasm] <-> proton [cytosol] + Uridine [cytosol]. Uridine Transport in via Proton Symport Reversible, periplasmatic, no gene assigned.
- Sodium [periplasm] + Uridine [periplasm] -> Sodium [cytosol] + Uridine [cytosol]. Uridine Transport in via Sodium Symport, periplasmatic, no gene assigned.
- L-valine [extracellular space] <-> L-valine [periplasm]. L-valine diffusion extracellular to periplasm, no gene assigned.
- ATP [cytosol] + Water [cytosol] + L-valine [periplasm] -> ADP [cytosol] + proton [cytosol] + hydrogenphosphate [cytosol] + L-valine [cytosol]. L-valine transport via ABC system, periplasmatic, no gene assigned.
- proton [periplasm] + L-valine [periplasm] <-> proton [cytosol] + L-valine [cytosol]. L-valine reversible transport via proton symport, periplasmatic, no gene assigned.
- Xanthine [extracellular space] <-> Xanthine [periplasm]. Xanthine diffusion extracellular to periplasm, no gene assigned.
- proton [periplasm] + Xanthine [periplasm] -> proton [cytosol] + Xanthine [cytosol]. xanthine transport in via proton symport, periplasmatic, no gene assigned.
- aldehydo-D-xylose [extracellular space] <-> aldehydo-D-xylose [periplasm]. aldehydo-D-xylose diffusion extracellular to periplasm, no gene assigned.
- ATP [cytosol] + Water [cytosol] + aldehydo-D-xylose [periplasm] -> ADP [cytosol] + proton [cytosol] + hydrogenphosphate [cytosol] + aldehydo-D-xylose [cytosol]. D-xylose transport via ABC system, periplasmatic, no gene assigned.
- aldehydo-D-xylose [periplasm] <-> aldehydo-D-xylose [cytosol]. D-Xylose Reversible Transport, periplasmatic, no gene assigned.
- Zinc [extracellular space] <-> Zinc [periplasm]. Zinc diffusion extracellular to periplasm, no gene assigned.
- ATP [cytosol] + Water [cytosol] + Zinc [periplasm] -> ADP [cytosol] + proton [cytosol] + hydrogenphosphate [cytosol] + Zinc [cytosol]. zinc transport via ABC system, periplasmatic (EC 3.6.3.5), no gene assigned.